KBase model GCF_000196455.1: Exchange and demand reactions
Organism: Acetoanaerobium sticklandii
94 reactions.

Boundary reactions, extracellular space, leaves the system: Gly-Gln; ARSENOBETAINE; Amylotriose; BET; Gly-Cys; D-Mannitol; L-methionine R-oxide; Gly-Met; Taurine; Spermidine; Maltohexaose; chromate; gly-asp-L; Vitamin B12; N-Acetyl-D-glucosamine; Gly-Phe; Ornithine; Thyminose; Glycerol-3-phosphate; D-Methionine; Sorbitol; Hg2+; Sucrose; Maltose; Ala-His; Uracil; Ursin; Cys-Gly; L-Malate; Ala-Gln; L-Valine; Cd2+; Cbl; L-alanylglycine; Ala-Leu; L-Methionine S-oxide; L-Glutamate; GLUM; L-Arabinose; Pb; L-Methionine; CO2; Vitamin B12r; L-Arginine; Gly-Tyr; Riboflavin; ala-L-asp-L; Gly-Leu; ala-L-glu-L; Nitrate; gly-glu-L; met-L-ala-L; L-Tryptophan; Xylose; Aminoethanol; L-Leucine; 4-Hydroxy-benzylalcohol; D-Ribose; gly-pro-L; Glycerol; Putrescine; TRHL; L-Proline; Salicin; L-Isoleucine; Dulcose; D-Mannose; D-Lactate; L-Lactate; HYXN; Formate; ala-L-Thr-L; gly-asn-L; D-Fructose.

Boundary reactions, extracellular space, both ways: Fe2+; Ca2+; O2; H+; Sulfate; Cl-; Mn2+; fe3; K+; Co2+; Phosphate; Cu2+; Zn2+; Mg; D-Glucose; NH3; Na+; H2O.

Boundary reactions, cytosol, leaves the system: Biomass; glycogen(n-1).